One subsystem of Latilactobacillus_curvatus_ELA204092_testmultiplegenomes (TheMEMOLab/SalmonMicrobialGenomeAtlas_SMGA), a genome-scale metabolic model of Latilactobacillus curvatus: 3 reactions and 2 genes.

reaction | equation | compartment | EC | gene rule | PMID
Phosphoglycolate Phosphatase | 2-phosphonatoglycolate(3-) + H2O -> glycolate + phosphate | cytosol | 3.1.3.18 | Latilactobacillus_curvatus_ELA204092__testmultiplegenomes.RAST.CDS.971 | -
tartronate semialdehyde reductase irreversible | 2-Hydroxy-3-oxopropanoate + H+ + NADH -> D-glycerate + NAD+ | cytosol | - | Latilactobacillus_curvatus_ELA204092__testmultiplegenomes.RAST.CDS.1655 | -
tartronate semialdehyde reductase, NADP | 2-Hydroxy-3-oxopropanoate + H+ + NADPH <-> D-glycerate + NADP+ | cytosol | - | Latilactobacillus_curvatus_ELA204092__testmultiplegenomes.RAST.CDS.1655 | -

Genes: Latilactobacillus_curvatus_ELA204092__testmultiplegenomes.RAST.CDS.971, Latilactobacillus_curvatus_ELA204092__testmultiplegenomes.RAST.CDS.1655

Subsystem: Glyoxylate and dicarboxylate metabolism